palmitoleate biosynthesis II (plants and bacteria) in an organism or community that the file does not name
Subsystem of EL (cumbof/muODE), a genome-scale metabolic model of an organism or community that the file does not name. It holds 6 reactions and 4 genes.

reaction | equation | compartment | EC | gene rule | PMID
rxn06556_c0: Dodecanoyl-[acyl-carrier-protein] hydrolase | H2O + Dodecanoyl-ACP -> H+ + ACP + ddca | cytosol | 3.1.2.21 | CP001726_1_1541 or CP001726_1_1550 or CP001726_1_2300 or CP001726_1_569 | -
rxn08433_c0: fatty-acyl-ACP hydrolase | H2O + Decanoyl-ACP -> H+ + ACP + Decanoate | cytosol | 3.1.2.14 | - | -
rxn08434_c0: fatty-acyl-ACP hydrolase | H2O + Myristoyl-ACP -> H+ + ACP + Myristic acid | cytosol | 3.1.2.14 | - | -
rxn08438_c0: fatty-acyl-ACP hydrolase | H2O + Octanoyl-ACP -> H+ + ACP + octanoate | cytosol | 3.1.2.14 | - | -
rxn09456_c0: fatty-acyl-ACP hydrolase | H2O + Octadecanoyl-ACP -> H+ + ACP + ocdca | cytosol | 3.1.2.14 | - | -
rxn34724_c0: RXN-9548 | H2O + Stearoyl-[acyl-carrier protein] -> H+ + ACP + ocdca | cytosol | 3.1.2.14 | - | -